heterolactic fermentation in Streptococcus vestibularis ATCC 49124
Subsystem of Generated by homology with MetaCyc database (JunGeng/Microbiota-D3), a genome-scale metabolic model of Streptococcus vestibularis ATCC 49124. It holds 13 reactions and 14 genes.

reaction | equation | compartment | EC | gene rule | PMID
L-LACTATE-DEHYDROGENASE-RXN: L-lactate dehydrogenase | (S)-lactate + NAD+ <=> NADH + H+ + pyruvate | system | 1.1.1.27 | WP_003094733.1 or EL076_RS03440 [WP_037621525.1] | -
RXN-15513: 2,3-bisphosphoglycerate-dependent phosphoglycerate mutase | 2-phospho-D-glycerate <=> 3-phospho-D-glycerate | system | 5.4.2.11 | WP_002884137.1 | -
PHOSGLYPHOS-RXN: phosphoglycerate kinase;3-phosphoglycerate kinase | ATP + 3-phospho-D-glycerate <=> ADP + 3-phospho-D-glyceroyl-phosphate | system | 2.7.2.3 | EL076_RS08720 [WP_003093539.1] | -
GAPOXNPHOSPHN-RXN: glyceraldehyde-3-phosphate dehydrogenase;NAD-dependent glyceraldehyde-3-phosphate dehydrogenase;NAD+-dependent glyceraldehyde-3-phosphate dehydrogenase;glyceraldehyde 3-phosphate dehydrogenase | D-glyceraldehyde 3-phosphate + NAD+ + phosphate <=> 3-phospho-D-glyceroyl-phosphate + NADH + H+ | system | 1.2.1.12 | gap [WP_003094404.1] | -
GLUCOKIN-RXN: glucokinase;alpha-D-glucopyranose 6-kinase;ATP:D-glucose 6-phosphotransferase;hexokinase | ATP + D-Glucose => ADP + D-glucose-6-phosphate + H+ | system | 2.7.1.1, 2.7.1.2 | EL076_RS03860 [WP_003094633.1] | -
PGLUCISOM-RXN: phosphohexose isomerase;phosphoglucose isomerase;glucose-6-phosphate isomerase;Glucose-6-phosphate isomerase;glucose 6-phosphate isomerase | D-glucose-6-phosphate <=> beta-D-fructofuranose 6-phosphate | system | 5.3.1.9 | WP_003098105.1 | -
FRUCTOKINASE-RXN: fructokinase;ATP:D-fructose 6-phosphotransferase;manno(fructo)kinase | ATP + beta-D-fructofuranose => ADP + beta-D-fructofuranose 6-phosphate + H+ | system | 2.7.1.4 | WP_003096052.1 | -
ALCOHOL-DEHYDROG-RXN: alcohol dehydrogenase;ethanol dehydrogenase;NAD-dependent alcohol dehydrogenase;ethanol:NAD+ oxidoreductase | ethanol + NAD+ <=> acetaldehyde + NADH + H+ | system | 1.1.1.1 | adhP [WP_003092519.1] or WP_003095860.1 | -
ACETALD-DEHYDROG-RXN: acetaldehyde dehydrogenase (acylating);acetaldehyde dehydrogenase (acetylating);acylating aldehyde dehydrogenase | acetaldehyde + coenzyme A + NAD+ <=> acetyl-CoA + NADH + H+ | system | 1.2.1.10 | WP_003095860.1 | -
PHOSACETYLTRANS-RXN: phosphate acetyltransferase;phosphotransacetylase | acetyl-CoA + phosphate <=> acetyl phosphate + coenzyme A | system | 2.3.1.8 | WP_003096587.1 | -
2PGADEHYDRAT-RXN: enolase;phosphoglycerate enolase;phosphopyruvate hydratase | 2-phospho-D-glycerate <=> phosphoenolpyruvate + H2O | system | 4.2.1.11 | eno [WP_002889001.1] | -
PEPDEPHOS-RXN: pyruvate kinase | ADP + phosphoenolpyruvate + H+ => ATP + pyruvate | system | 2.7.1.40 | WP_003092634.1 | -
RIBULP3EPIM-RXN: ribulose-phosphate 3-epimerase;ribulose phosphate 3-epimerase;pentose-5-phosphate 3-epimerase | D-ribulose 5-phosphate <=> D-xylulose 5-phosphate | system | 5.1.3.1 | rpe [WP_002884311.1] | -